One subsystem of iY75_1357 (pascalaldo/bigg_models_data), a genome-scale metabolic model of an organism or community that the file does not name: 16 reactions and 14 genes.

1. homoserine O-succinyltransferase, EC 2.3.1.46
   L-Homoserine + Succinyl-CoA → O-Succinyl-L-homoserine + CoA  (cytosol)
   Genes: Y75_p3900

2. O-succinylhomoserine lyase (L-cysteine), EC 2.5.1.48
   L-Cysteine + O-Succinyl-L-homoserine → H+ + L-Cystathionine + Succinate  (cytosol)
   Genes: Y75_p3248

3. cystathionine b-lyase, EC 4.4.1.8
   L-Cystathionine + H2O → Ammonium + L-Homocysteine + Pyruvate  (cytosol)
   Genes: Y75_p1598 or Y75_p2935

4. homocysteine S-methyltransferase, EC 2.1.1, 2.1.1.10
   L-Homocysteine + S-Adenosyl-L-methionine → L-Methionine + S-Adenosyl-L-homocysteine + H+  (cytosol)
   Genes: Y75_p0252

5. S-adenosylhomocysteine nucleosidase, EC 3.2.2.9
   H2O + S-Adenosyl-L-homocysteine → Adenine + S-Ribosyl-L-homocysteine  (cytosol)
   Genes: Y75_p0156

6. S-ribosylhomocysteine cleavage enzyme, EC 4.4.1.21
   S-Ribosyl-L-homocysteine → L-Homocysteine + 4,5-dihydroxy-2,3-pentanedione  (cytosol)
   Genes: Y75_p2630

7. 4,5-dihydroxy-2,3-pentanedione cyclization (spontaneous)
   4,5-dihydroxy-2,3-pentanedione → (2R,4S)-2-methyl-2,4-dihydroxydihydrofuran-3-one  (cytosol)
   Genes: none (spontaneous)

8. (2R,4S)-2-methyl-2,3,3,4-tetrahydroxytetrahydrofuran synthesis (spontaneous)
   H2O + (2R,4S)-2-methyl-2,4-dihydroxydihydrofuran-3-one → (2R,4S)-2-methyl-2,3,3,4-tetrahydroxytetrahydrofuran  (cytosol)
   Genes: none (spontaneous)

9. 4 5 dihydroxy 2 3 pentanedione cyclization spontaneous
   4,5-dihydroxy-2,3-pentanedione → 4-hydroxy-5-methyl-3-2H-furanone + H2O  (cytosol)
   Genes: none (spontaneous)

10. Homocysteine Methyltransferase, EC 2.1.1.10
   L-Homocysteine + S-Methyl-L-methionine → H+ + 2 L-Methionine  (cytosol)
   Genes: Y75_p0252

11. methionine adenosyltransferase, EC 2.5.1.6
   L-Methionine + ATP + H2O → Diphosphate + Phosphate + S-Adenosyl-L-methionine  (cytosol)
   Genes: Y75_p2872

12. methionine oxidation (spontaneous)
   Hydrogen peroxide + L-Methionine → L-Methionine Sulfoxide + H2O  (cytosol)
   Genes: none (spontaneous)

13. L-methionine-S-oxide reductase, EC 1.8.4.13, 1.8.4.14
   L-Methionine Sulfoxide + Reduced thioredoxin → L-Methionine + Oxidized thioredoxin + H2O  (cytosol)
   Genes: (Y75_p4105 and Y75_p2535) or (Y75_p4105 and Y75_p3394)

14. methionine oxidation 2 (spontaneous)
   L-Methionine + Hydrogen peroxide → L-methionine-R-sulfoxide + H2O  (cytosol)
   Genes: none (spontaneous)

15. L-methionine-R-sulfoxide reductase, EC 1.8.4.14
   Reduced thioredoxin + L-methionine-R-sulfoxide → L-Methionine + Oxidized thioredoxin + H2O  (cytosol)
   Genes: (Y75_p1753 and Y75_p2535) or (Y75_p1753 and Y75_p3394)

16. methionine synthase, EC 2.1.1.13
   L-Homocysteine + 5-Methyltetrahydrofolate → L-Methionine + 5,6,7,8-Tetrahydrofolate + H+  (cytosol)
   Genes: Y75_p3906 or Y75_p3349

Genes: Y75_p0156, Y75_p1598, Y75_p2935, Y75_p0252, Y75_p3900, Y75_p2872, Y75_p3906, Y75_p3349, Y75_p4105, Y75_p2535, Y75_p3394, Y75_p1753, Y75_p2630, Y75_p3248

Subsystem: Methionine Metabolism